iCTH775 (maranasgroup/iCTH669): genome-scale metabolic model of an organism or community that the file does not name
File iCTH775_backup.sbml in the GitHub repository maranasgroup/iCTH669.
This genome-scale model of Clostridium thermocellum is built upon the genome-scale model presented in:
Title: Development of a Genome-Scale Metabolic Model of Clostridium thermocellum and Its Applications for Integration of Multi-Omics Datasets and Computational Strain Design
Authors: Garcia, Sergio; Thompson, R. Adam; Giannone, Richard J.; Dash, Satyakam; Maranas, Costas D. ; and Trinh, Cong T.
Journal: Fronteirs in Bioengineering and Biotechnology
This new model is named iCTH775, as indicated above.
KEGG genome identifier: T00474

The model has 918 reactions, 836 metabolites and 758 genes. Metabolites by compartment: cytosol 759, extracellular space 77.
The model file names no subsystems; reactions are grouped by the subsystem or pathway that their identifiers have in BiGG, VMH, KEGG or MetaCyc, so a group may be only a fragment of its pathway.

Subsystems (reactions, genes):
- Exchange and demand reactions: 78, 0
- Cofactor and Prosthetic Group Biosynthesis: 69, 82
- Nucleotide Salvage Pathway: 68, 34
- Reactions with no subsystem: 64, 118
- Transport: 55, 120
- Cell Envelope Biosynthesis: 46, 33
- Alternate Carbon Metabolism: 32, 33
- Arginine and proline metabolism: 23, 26
- tRNA charging: 20, 21
- Pyrimidine metabolism: 18, 5
- Purine and Pyrimidine Biosynthesis: 18, 19
- Glycolysis / Gluconeogenesis: 14, 25
- Histidine metabolism: 14, 15
- Cysteine Metabolism: 13, 17
- Tyrosine, Tryptophan, and Phenylalanine Metabolism: 13, 18
- Valine, leucine, and isoleucine metabolism: 12, 12
- Transport, extracellular: 12, 29
- Methionine Metabolism: 12, 15
- Membrane Lipid Metabolism: 11, 7
- Phenylalanine, tyrosine and tryptophan biosynthesis: 10, 12
- Biotin metabolism: 10, 6
- Pyruvate metabolism: 8, 8
- Folate biosynthesis: 8, 4
- Threonine and Lysine Metabolism: 8, 9
- Folate Metabolism: 8, 6
- ATP-driven transport: 8, 15
- Amino sugar and nucleotide sugar metabolism: 7, 8
- Fructose and mannose metabolism: 7, 9
- Valine, leucine and isoleucine biosynthesis: 7, 10
- Limonene and pinene degradation: 7, 8
- Purine metabolism: 6, 8
- Fatty acid biosynthesis: 6, 9
- Naphthalene degradation: 6, 4
- NAD Metabolism: 5, 5
- Citric Acid Cycle: 5, 6
- Alanine and Aspartate Metabolism: 5, 12
- Pantothenate and CoA biosynthesis: 5, 3
- Propanoate metabolism: 5, 12
- One carbon pool by folate: 5, 4
- Pentose phosphate pathway: 5, 7
- Phenylalanine metabolism: 5, 4
- Peptidoglycan biosynthesis: 5, 2
- Complex Alcohol Metabolism: 5, 1
- Glycine and Serine Metabolism: 4, 5
- Aminosugar metabolism: 4, 8
- Glycine, serine and threonine metabolism: 4, 7
- Glycerophospholipid metabolism: 4, 3
- Butanoate metabolism: 4, 5
- Amino Acid Metabolism: 4, 6
- Lysine biosynthesis: 4, 5
- Valine, leucine and isoleucine degradation: 4, 2
- Peptidoglycan Metabolism: 4, 2
- Biosynthesis of steroids: 4, 5
- Central Metabolism: 3, 15
- Glutamate metabolism: 3, 9
- Citrate cycle (TCA cycle): 3, 4
- Galactose metabolism: 3, 3
- Nucleotides: 3, 4
- Glycerolipid metabolism: 3, 2
- Nicotinate and nicotinamide metabolism: 3, 2
- Terpenoid backbone biosynthesis: 3, 4
- Drug metabolism - other enzymes: 3, 3
- Anaplerotic Reactions: 2, 2
- Aminosugars metabolism: 2, 2
- Thiamine metabolism: 2, 1
- Pentose and glucuronate interconversions: 2, 2
- Energy Metabolism: 2, 2
- Oxidative Phosphorylation: 2, 5
- Cysteine and methionine metabolism: 2, 2
- Tryptophan metabolism: 2, 1
- Penicillin and cephalosporin biosynthesis: 2, 1
- Porphyrin and chlorophyll metabolism: 2, 2
- Benzoate degradation: 2, 3
- Aminobenzoate degradation: 2, 5
- Vitamins and Cofactor Biosynthesis: 2, 1
- Tropane, piperidine and pyridine alkaloid biosynthesis: 2, 5
- Bisphenol degradation: 2, 4
- Cofactor biosynthesis: Thiamine (B1): 2, 4
- Lipopolysaccharide Biosynthesis / Recycling: 2, 1
- Methanogenesis: 2, 3
- Exchange Flux: 2, 0
- Glycolysis / Gluconeogenesis;Alanine and aspartate metabolism: 1, 3
- UREA CYCLE: 1, 7
- Nitrite metabolism: 1, 1
- Glutathione metabolism: 1, 0
- TCA cycle: 1, 3
- Alanine, aspartate and glutamate metabolism: 1, 1
- Nucleotide Metabolism: 1, 1
- Glyoxylate Metabolism: 1, 1
- superpathway of L-methionine biosynthesis (by sulfhydrylation): 1, 3
- Sulfur metabolism: 1, 2
- Biosynthesis of 12-, 14- and 16-membered macrolides: 1, 1
- Cellulose Metabolism: 1, 1
- Methionine and cysteine metabolism: 1, 3
- N-Glycan biosynthesis: 1, 3
- Methylglyoxal Metabolism: 1, 1
- Zeatin biosynthesis: 1, 1
- Fatty acid activation: 1, 1
- Glycine, serine and threonine metabolism;Lysine biosynthesis: 1, 2
- Murein Biosynthesis: 1, 2
- Pyrimidine Biosynthesis: 1, 2
- Glyoxylate and dicarboxylate metabolism: 1, 1
- Urea cycle and metabolism of amino groups: 1, 1
- Cholesterol metabolism: 1, 1
- L-lysine biosynthesis I: 1, 1
- Urea cycle/amino group metabolism: 1, 1
- Carbohydrate Metabolism: 1, 0
- Cofactor and Prosthetic Group Biosynthesis, Pantothenate and CoA Biosynthesis: 1, 1
- Energy Production and Conversion: 1, 2
- Lysine degradation: 1, 1
- Sphingolipid metabolism: 1, 1
- Purine metabolism (De novo): 1, 1
- CoA Biosynthesis: 1, 1
- Tetrahydrobiopterin: 1, 1
- gallate degradation II: 1, 3
- Riboflavin metabolism: 1, 1
- lactose degradation II: 1, 1
- Tyrosine metabolism: 1, 1
- Cyanoamino acid metabolism: 1, 3
- Stilbene, coumarine and lignin biosynthesis: 1, 3
- Respiration: 1, 3
- Cofactor biosynthesis: Vitamin B6: 1, 1
- Vitamin B12 metabolism: 1, 1
- Phenylpropanoid biosynthesis: 1, 1
- Caprolactam degradation: 1, 4
- thiazole biosynthesis II (aerobic bacteria): 1, 1
- molybdenum cofactor biosynthesis: 1, 1
- Fatty acid synthesis: 1, 2
- Geraniol degradation: 1, 1
- ribose phosphorylation: 1, 1
- Methane metabolism: 1, 1
- Hydrogen production: 1, 8
- iron reduction and absorption: 1, 0
- Nucleotide sugar metabolism: 1, 0
- Aromatic Compounds Degradation, Phenylacetyl CoA Catabolom: 1, 0
- Starch and sucrose metabolism: 1, 0
- Biosynthesis of unsaturated fatty acids: 1, 1
- Cell Wall/Membrane/Envelope Metabolism: 1, 0
- Teichoic acid biosynthesis: 1, 0
- Biomass and maintenance functions: 1, 0
- sedoheptulose bisphosphate bypass: 1, 1
- Alternate Carbon and Nitrogen source, D Amino acids Metabolism: 1, 0
- Redox Metabolism: 1, 1
- Cofactor biosynthesis: Biotin biosynthesis: 1, 2
- (aminomethyl)phosphonate degradation: 1, 1
- Transport of unknown mechanism: 1, 1

Biomass reaction C. therm biomass objective function for cellulose grown cultures, protein content: 0.382549 L Alanyl tRNA c + 0.133158 L Arginyl tRNA c + 0.218144 Asn tRNAAsn c + 0.230312 L Aspartyl tRNAAsp c + 0.0516767 L Cysteinyl tRNACys c + 0.278629 L Glutamyl tRNA Glu c + 0.0938856 Gln tRNAGln c + 0.475572 Glycyl tRNAGly c + 0.0492039 L Histidyl tRNAHis c + 0.345599 L Isoleucyl tRNAIle c + 0.35252 L Leucyl tRNA c + 0.293862 L Lysine tRNA Lys c + 0.0898997 L Methionyl tRNA c + 0.137072 L Phenylalanyl tRNAPhe c + 0.157368 L Prolyl tRNAPro c + 0.307287 L Seryl tRNASer c + 0.226215 L Threonyl tRNAThr c + 0.0231846 L Tryptophanyl tRNATrp c + 0.124636 L Tyrosyl tRNATyr c + 0.324388 L Valyl tRNAVal c + 6.409 H2O_c + 6.409 ATP_c => 6.409 AMP_c + 6.409 H plus c + 6.409 PPi_c + biomass sub-pseudometabolite, protein component + 0.382549 tRNAAla_c + 0.133158 tRNAArg_c + 0.218144 tRNAAsn_c + 0.230312 tRNAAsp_c + 0.0516767 tRNACys_c + 0.278629 tRNA Glu c + 0.0938856 tRNAGln_c + 0.475572 tRNAGly_c + 0.0492039 tRNAHis_c + 0.345599 tRNAIle_c + 0.35252 tRNALeu_c + 0.293862 tRNALys_c + 0.0898997 tRNAMet_c + 0.137072 tRNAPhe_c + 0.157368 tRNAPro_c + 0.307287 tRNASer_c + 0.226215 tRNAThr_c + 0.0231846 tRNATrp_c + 0.124636 tRNATyr_c + 0.324388 tRNAVal_c

Biomass reaction C. therm biomass objective function for cellulose grown cultures, neucleic acid synthesis: 0.0271401 dATP_c + 0.0161971 dCTP_c + 0.0142218 dGTP_c + 0.0279471 TTP_c + 0.0425729 CTP_c + 0.037417 GTP_c + 0.0663364 UTP_c + 0.502 H2O_c + 0.270168 ATP_c => 0.208687 AMP_c + 0.502 H plus c + 0.502 PPi_c + biomass sub-pseudometabolite, neucleic acid component